Glycerophospholipid metabolism in Salmonella enterica subsp enterica serovar Typhimurium str LT2 (part 1 of 2)
Subsystem of EMBL GEMs Salmonella enterica subsp enterica serovar Typhimurium str LT2, a genome-scale metabolic model of Salmonella enterica subsp enterica serovar Typhimurium str LT2. It holds 224 reactions and 25 genes.
The model file names no subsystems; reactions are grouped by the subsystem or pathway that their identifiers have in BiGG, VMH, KEGG or MetaCyc, so a group may be only a fragment of its pathway.

1. Acyl-(acyl carrier protein):phosphate acyltransferase (C12:0)
   Dodecanoyl-ACP (n-C12:0ACP) + H+ + Phosphate → Acyl carrier protein + Dodecanoly-phosphate (n-C12:0)  (cytosol)
   Genes: NP_460162.1 and NP_460166.1

2. Acyl-phosphate:glycerol-3-phosphate acyltransferase (C12:0)
   Dodecanoly-phosphate (n-C12:0) + Glycerol 3-phosphate → 1-dodecanoyl-sn-glycerol 3-phosphate + H+ + Phosphate  (cytosol)
   Genes: NP_462122.1

3. 1-tetradecanoyl-sn-glycerol 3-phosphate O-acyltransferase (n-C12:0), EC 2.3.1.51
   1-dodecanoyl-sn-glycerol 3-phosphate + Dodecanoyl-ACP (n-C12:0ACP) → Acyl carrier protein + 1,2-didodecanoyl-sn-glycerol 3-phosphate  (cytosol)
   Genes: NP_462088.1

4. CDP-diacylglycerol synthetase (n-C12:0), EC 2.7.7.41
   CTP + H+ + 1,2-didodecanoyl-sn-glycerol 3-phosphate → CDP-1,2-didodecanoylglycerol + Diphosphate  (cytosol)
   Genes: NP_459227.1

5. CDP-Diacylglycerol pyrophostatase (n-C12:0), EC 3.6.1.26
   CDP-1,2-didodecanoylglycerol + H2O → CMP + 2 H+ + 1,2-didodecanoyl-sn-glycerol 3-phosphate  (cytosol)
   Genes: NP_462945.1

6. Phosphatidate phosphatase (n-C12:0)
   H2O + 1,2-didodecanoyl-sn-glycerol 3-phosphate → 1,2-Diacyl-sn-glycerol (didodecanoyl, n-C12:0) + Phosphate  (cytosol)
   Genes: NP_460669.1

7. Diacylglycerol kinase (n-C12:0)
   1,2-Diacyl-sn-glycerol (didodecanoyl, n-C12:0) + ATP → ADP + H+ + 1,2-didodecanoyl-sn-glycerol 3-phosphate  (cytosol)
   Genes: NP_463101.1

8. Phosphatidylglycerol synthase (n-C12:0), EC 2.7.8.5
   CDP-1,2-didodecanoylglycerol + Glycerol 3-phosphate → CMP + H+ + Phosphatidylglycerophosphate (didodecanoyl, n-C12:0)  (cytosol)
   Genes: NP_460898.1

9. Phosphatidylglycerol phosphate phosphatase (n-C14:0), EC 3.1.3.27
   H2O + Phosphatidylglycerophosphate (didodecanoyl, n-C12:0) → Phosphatidylglycerol (didodecanoyl, n-C12:0) + Phosphate  (cytosol)
   Genes: NP_459415.1 or NP_460669.1

10. Phosphatidylserine syntase (n-C12:0), EC 2.7.8.8
   CDP-1,2-didodecanoylglycerol + L-Serine → CMP + H+ + Phosphatidylserine (didodecanoyl, n-C12:0)  (cytosol)
   Genes: NP_461587.1

11. Phosphatidylserine decarboxylase (n-C12:0), EC 4.1.1.65
   H+ + Phosphatidylserine (didodecanoyl, n-C12:0) → CO2 + Phosphatidylethanolamine (didodecanoyl, n-C12:0)  (cytosol)
   Genes: NP_463212.1

12. Acylphosphatase (C12:0)
   Dodecanoly-phosphate (n-C12:0) + H2O → Dodecanoate (n-C12:0) + 2 H+ + Phosphate  (cytosol)
   Genes: NP_460057.1

13. 2-acyl-glycerophospho-ethanolamine acyltransferase (n-C12:0)
   2-Acyl-sn-glycero-3-phosphoethanolamine (n-C12:0) + ATP + Dodecanoate (n-C12:0) → AMP + Phosphatidylethanolamine (didodecanoyl, n-C12:0) + Diphosphate  (cytosol)
   Genes: NP_461927.1

14. 2-acyl-glycerophospho-glycerol acyltransferase (n-C12:0)
   2-Acyl-sn-glycero-3-phosphoglycerol (n-C12:0) + ATP + Dodecanoate (n-C12:0) → AMP + Phosphatidylglycerol (didodecanoyl, n-C12:0) + Diphosphate  (cytosol)
   Genes: NP_461927.1

15. Acyl-(acyl carrier protein):phosphate acyltransferase (C14:0)
   H+ + Myristoyl-ACP (n-C14:0ACP) + Phosphate → Acyl carrier protein + Tetradecanoyl-phosphate (n-C14:0)  (cytosol)
   Genes: NP_460162.1 and NP_460166.1

16. Acyl-phosphate:glycerol-3-phosphate acyltransferase (C14:0)
   Glycerol 3-phosphate + Tetradecanoyl-phosphate (n-C14:0) → 1-tetradecanoyl-sn-glycerol 3-phosphate + H+ + Phosphate  (cytosol)
   Genes: NP_462122.1

17. 1-tetradecanoyl-sn-glycerol 3-phosphate O-acyltransferase (n-C14:0), EC 2.3.1.51
   1-tetradecanoyl-sn-glycerol 3-phosphate + Myristoyl-ACP (n-C14:0ACP) → Acyl carrier protein + 1,2-ditetradecanoyl-sn-glycerol 3-phosphate  (cytosol)
   Genes: NP_462088.1

18. CDP-diacylglycerol synthetase (n-C14:0), EC 2.7.7.41
   CTP + H+ + 1,2-ditetradecanoyl-sn-glycerol 3-phosphate → CDP-1,2-ditetradecanoylglycerol + Diphosphate  (cytosol)
   Genes: NP_459227.1

19. CDP-Diacylglycerol pyrophostatase (n-C14:0), EC 3.6.1.26
   CDP-1,2-ditetradecanoylglycerol + H2O → CMP + 2 H+ + 1,2-ditetradecanoyl-sn-glycerol 3-phosphate  (cytosol)
   Genes: NP_462945.1

20. Phosphatidate phosphatase (n-C14:0)
   H2O + 1,2-ditetradecanoyl-sn-glycerol 3-phosphate → 1,2-Diacyl-sn-glycerol (ditetradecanoyl, n-C14:0) + Phosphate  (cytosol)
   Genes: NP_460669.1

21. Diacylglycerol kinase (n-C14:0)
   1,2-Diacyl-sn-glycerol (ditetradecanoyl, n-C14:0) + ATP → ADP + H+ + 1,2-ditetradecanoyl-sn-glycerol 3-phosphate  (cytosol)
   Genes: NP_463101.1

22. Phosphatidylglycerol synthase (n-C14:0)
   CDP-1,2-ditetradecanoylglycerol + Glycerol 3-phosphate → CMP + H+ + Phosphatidylglycerophosphate (ditetradecanoyl, n-C14:0)  (cytosol)
   Genes: NP_460898.1

23. Phosphatidylglycerol phosphate phosphatase (n-C14:0)
   H2O + Phosphatidylglycerophosphate (ditetradecanoyl, n-C14:0) → Phosphatidylglycerol (ditetradecanoyl, n-C14:0) + Phosphate  (cytosol)
   Genes: NP_459415.1 or NP_460669.1

24. Phosphatidylserine syntase (n-C14:0)
   CDP-1,2-ditetradecanoylglycerol + L-Serine → CMP + H+ + Phosphatidylserine (ditetradecanoyl, n-C14:0)  (cytosol)
   Genes: NP_461587.1

25. Phosphatidylserine decarboxylase (n-C14:0)
   H+ + Phosphatidylserine (ditetradecanoyl, n-C14:0) → CO2 + Phosphatidylethanolamine (ditetradecanoyl, n-C14:0)  (cytosol)
   Genes: NP_463212.1

26. Acylphosphatase (C14:0)
   H2O + Tetradecanoyl-phosphate (n-C14:0) → 2 H+ + Phosphate + Tetradecanoate (n-C14:0)  (cytosol)
   Genes: NP_460057.1

27. 2-acyl-glycerophospho-ethanolamine acyltransferase (n-C14:0)
   2-Acyl-sn-glycero-3-phosphoethanolamine (n-C14:0) + ATP + Tetradecanoate (n-C14:0) → AMP + Phosphatidylethanolamine (ditetradecanoyl, n-C14:0) + Diphosphate  (cytosol)
   Genes: NP_461927.1

28. 2-acyl-glycerophospho-glycerol acyltransferase (n-C14:0)
   2-Acyl-sn-glycero-3-phosphoglycerol (n-C14:0) + ATP + Tetradecanoate (n-C14:0) → AMP + Phosphatidylglycerol (ditetradecanoyl, n-C14:0) + Diphosphate  (cytosol)
   Genes: NP_461927.1

29. Acyl-(acyl carrier protein):phosphate acyltransferase (C14:1)
   H+ + Phosphate + Cis-tetradec-7-enoyl-[acyl-carrier protein] (n-C14:1) → Acyl carrier protein + Tetradecanoyl-phosphate (n-C14:1)  (cytosol)
   Genes: NP_460162.1 and NP_460166.1

30. Acyl-phosphate:glycerol-3-phosphate acyltransferase (C14:1)
   Glycerol 3-phosphate + Tetradecanoyl-phosphate (n-C14:1) → 1-tetradec-7-enoyl-sn-glycerol 3-phosphate + H+ + Phosphate  (cytosol)
   Genes: NP_462122.1

31. 1-tetradec-7-enoyl-sn-glycerol 3-phosphate O-acyltransferase (n-C14:1), EC 2.3.1.51
   1-tetradec-7-enoyl-sn-glycerol 3-phosphate + Cis-tetradec-7-enoyl-[acyl-carrier protein] (n-C14:1) → Acyl carrier protein + 1,2-ditetradec-7-enoyl-sn-glycerol 3-phosphate  (cytosol)
   Genes: NP_462088.1

32. CDP-diacylglycerol synthetase (n-C14:1), EC 2.7.7.41
   CTP + H+ + 1,2-ditetradec-7-enoyl-sn-glycerol 3-phosphate → CDP-1,2-ditetradec-7-enoylglycerol + Diphosphate  (cytosol)
   Genes: NP_459227.1

33. CDP-Diacylglycerol pyrophostatase (n-C14:1), EC 3.6.1.26
   CDP-1,2-ditetradec-7-enoylglycerol + H2O → CMP + 2 H+ + 1,2-ditetradec-7-enoyl-sn-glycerol 3-phosphate  (cytosol)
   Genes: NP_462945.1

34. Phosphatidate phosphatase (n-C14:1)
   H2O + 1,2-ditetradec-7-enoyl-sn-glycerol 3-phosphate → 1,2-Diacyl-sn-glycerol (ditetradec-7-enoyl, n-C14:1) + Phosphate  (cytosol)
   Genes: NP_460669.1

35. Diacylglycerol kinase (n-C14:1)
   1,2-Diacyl-sn-glycerol (ditetradec-7-enoyl, n-C14:1) + ATP → ADP + H+ + 1,2-ditetradec-7-enoyl-sn-glycerol 3-phosphate  (cytosol)
   Genes: NP_463101.1

36. Phosphatidylglycerol synthase (n-C14:1)
   CDP-1,2-ditetradec-7-enoylglycerol + Glycerol 3-phosphate → CMP + H+ + Phosphatidylglycerophosphate (ditetradec-7-enoyl, n-C14:1)  (cytosol)
   Genes: NP_460898.1

37. Phosphatidylglycerol phosphate phosphatase (n-C14:1)
   H2O + Phosphatidylglycerophosphate (ditetradec-7-enoyl, n-C14:1) → Phosphatidylglycerol (ditetradec-7-enoyl, n-C14:1) + Phosphate  (cytosol)
   Genes: NP_459415.1 or NP_460669.1

38. Phosphatidylserine syntase (n-C14:1)
   CDP-1,2-ditetradec-7-enoylglycerol + L-Serine → CMP + H+ + Phosphatidylserine (ditetradec-7-enoyl, n-C14:1)  (cytosol)
   Genes: NP_461587.1

39. Phosphatidylserine decarboxylase (n-C14:1)
   H+ + Phosphatidylserine (ditetradec-7-enoyl, n-C14:1) → CO2 + Phosphatidylethanolamine (ditetradec-7-enoyl, n-C14:1)  (cytosol)
   Genes: NP_463212.1

40. Acylphosphatase (C14:1)
   H2O + Tetradecanoyl-phosphate (n-C14:1) → 2 H+ + Phosphate + Tetradecenoate (n-C14:1)  (cytosol)
   Genes: NP_460057.1

41. 2-acyl-glycerophospho-ethanolamine acyltransferase (n-C14:1)
   2-Acyl-sn-glycero-3-phosphoethanolamine (n-C14:1) + ATP + Tetradecenoate (n-C14:1) → AMP + Phosphatidylethanolamine (ditetradec-7-enoyl, n-C14:1) + Diphosphate  (cytosol)
   Genes: NP_461927.1

42. 2-acyl-glycerophospho-glycerol acyltransferase (n-C14:1)
   2-Acyl-sn-glycero-3-phosphoglycerol (n-C14:1) + ATP + Tetradecenoate (n-C14:1) → AMP + Phosphatidylglycerol (ditetradec-7-enoyl, n-C14:1) + Diphosphate  (cytosol)
   Genes: NP_461927.1

43. Acyl-(acyl carrier protein):phosphate acyltransferase (C16:0)
   H+ + Palmitoyl-ACP (n-C16:0ACP) + Phosphate → Acyl carrier protein + Hexadecanoyl-phosphate (n-C16:0)  (cytosol)
   Genes: NP_460162.1 and NP_460166.1

44. Acyl-phosphate:glycerol-3-phosphate acyltransferase (C16:0)
   Glycerol 3-phosphate + Hexadecanoyl-phosphate (n-C16:0) → 1-hexadecanoyl-sn-glycerol 3-phosphate + H+ + Phosphate  (cytosol)
   Genes: NP_462122.1

45. 1-hexadecanoyl-sn-glycerol 3-phosphate O-acyltransferase (n-C16:0), EC 2.3.1.51
   1-hexadecanoyl-sn-glycerol 3-phosphate + Palmitoyl-ACP (n-C16:0ACP) → Acyl carrier protein + 1,2-dihexadecanoyl-sn-glycerol 3-phosphate  (cytosol)
   Genes: NP_462088.1

46. CDP-diacylglycerol synthetase (n-C16:0), EC 2.7.7.41
   CTP + H+ + 1,2-dihexadecanoyl-sn-glycerol 3-phosphate → CDP-1,2-dihexadecanoylglycerol + Diphosphate  (cytosol)
   Genes: NP_459227.1

47. CDP-Diacylglycerol pyrophostatase (n-C16:0), EC 3.6.1.26
   CDP-1,2-dihexadecanoylglycerol + H2O → CMP + 2 H+ + 1,2-dihexadecanoyl-sn-glycerol 3-phosphate  (cytosol)
   Genes: NP_462945.1

48. Phosphatidate phosphatase (n-C16:0), EC 3.1.3.4
   H2O + 1,2-dihexadecanoyl-sn-glycerol 3-phosphate → 1,2-Diacyl-sn-glycerol (dihexadecanoyl, n-C16:0) + Phosphate  (cytosol)
   Genes: NP_460669.1

49. Diacylglycerol kinase (n-C16:0), EC 2.7.1.107
   1,2-Diacyl-sn-glycerol (dihexadecanoyl, n-C16:0) + ATP → ADP + H+ + 1,2-dihexadecanoyl-sn-glycerol 3-phosphate  (cytosol)
   Genes: NP_463101.1

50. Phosphatidylglycerol synthase (n-C16:0), EC 2.7.8.5
   CDP-1,2-dihexadecanoylglycerol + Glycerol 3-phosphate → CMP + H+ + Phosphatidylglycerophosphate (dihexadecanoyl, n-C16:0)  (cytosol)
   Genes: NP_460898.1

51. Phosphatidylglycerol phosphate phosphatase (n-C16:0), EC 3.1.3.27
   H2O + Phosphatidylglycerophosphate (dihexadecanoyl, n-C16:0) → Phosphatidylglycerol (dihexadecanoyl, n-C16:0) + Phosphate  (cytosol)
   Genes: NP_459415.1 or NP_460669.1

52. Phosphatidylserine syntase (n-C16:0), EC 2.7.8.8
   CDP-1,2-dihexadecanoylglycerol + L-Serine → CMP + H+ + Phosphatidylserine (dihexadecanoyl, n-C16:0)  (cytosol)
   Genes: NP_461587.1

53. Phosphatidylserine decarboxylase (n-C16:0), EC 4.1.1.65
   H+ + Phosphatidylserine (dihexadecanoyl, n-C16:0) → CO2 + Phosphatidylethanolamine (dihexadecanoyl, n-C16:0)  (cytosol)
   Genes: NP_463212.1

54. Acylphosphatase (C16:0)
   H2O + Hexadecanoyl-phosphate (n-C16:0) → 2 H+ + Hexadecanoate (n-C16:0) + Phosphate  (cytosol)
   Genes: NP_460057.1

55. 2-acyl-glycerophospho-ethanolamine acyltransferase (n-C16:0), EC 2.3.1.40
   2-Acyl-sn-glycero-3-phosphoethanolamine (n-C16:0) + ATP + Hexadecanoate (n-C16:0) → AMP + Phosphatidylethanolamine (dihexadecanoyl, n-C16:0) + Diphosphate  (cytosol)
   Genes: NP_461927.1

56. 2-acyl-glycerophospho-glycerol acyltransferase (n-C16:0)
   2-Acyl-sn-glycero-3-phosphoglycerol (n-C16:0) + ATP + Hexadecanoate (n-C16:0) → AMP + Phosphatidylglycerol (dihexadecanoyl, n-C16:0) + Diphosphate  (cytosol)
   Genes: NP_461927.1

57. Acyl-(acyl carrier protein):phosphate acyltransferase (C16:1)
   H+ + Cis-hexadec-9-enoyl-[acyl-carrier protein] (n-C16:1) + Phosphate → Acyl carrier protein + Hexadecanoyl-phosphate (n-C16:1)  (cytosol)
   Genes: NP_460162.1 and NP_460166.1

58. Acyl-phosphate:glycerol-3-phosphate acyltransferase (C16:1)
   Glycerol 3-phosphate + Hexadecanoyl-phosphate (n-C16:1) → 1-hexadec-9-enoyl-sn-glycerol 3-phosphate + H+ + Phosphate  (cytosol)
   Genes: NP_462122.1

59. 1-hexadec-7-enoyl-sn-glycerol 3-phosphate O-acyltransferase (n-C16:1), EC 2.3.1.51
   1-hexadec-9-enoyl-sn-glycerol 3-phosphate + Cis-hexadec-9-enoyl-[acyl-carrier protein] (n-C16:1) → Acyl carrier protein + 1,2-dihexadec-9-enoyl-sn-glycerol 3-phosphate  (cytosol)
   Genes: NP_462088.1

60. CDP-diacylglycerol synthetase (n-C16:1), EC 2.7.7.41
   CTP + H+ + 1,2-dihexadec-9-enoyl-sn-glycerol 3-phosphate → CDP-1,2-dihexadec-9-enoylglycerol + Diphosphate  (cytosol)
   Genes: NP_459227.1

61. CDP-Diacylglycerol pyrophostatase (n-C16:1), EC 3.6.1.26
   CDP-1,2-dihexadec-9-enoylglycerol + H2O → CMP + 2 H+ + 1,2-dihexadec-9-enoyl-sn-glycerol 3-phosphate  (cytosol)
   Genes: NP_462945.1

62. Phosphatidate phosphatase (n-C16:1)
   H2O + 1,2-dihexadec-9-enoyl-sn-glycerol 3-phosphate → 1,2-Diacyl-sn-glycerol (dihexadec-9-enoyl, n-C16:1) + Phosphate  (cytosol)
   Genes: NP_460669.1

63. Diacylglycerol kinase (n-C16:1)
   1,2-Diacyl-sn-glycerol (dihexadec-9-enoyl, n-C16:1) + ATP → ADP + H+ + 1,2-dihexadec-9-enoyl-sn-glycerol 3-phosphate  (cytosol)
   Genes: NP_463101.1

64. Phosphatidylglycerol synthase (n-C16:1), EC 2.7.8.5
   CDP-1,2-dihexadec-9-enoylglycerol + Glycerol 3-phosphate → CMP + H+ + Phosphatidylglycerophosphate (dihexadec-9-enoyl, n-C16:1)  (cytosol)
   Genes: NP_460898.1

65. Phosphatidylglycerol phosphate phosphatase (n-C16:1), EC 3.1.3.27
   H2O + Phosphatidylglycerophosphate (dihexadec-9-enoyl, n-C16:1) → Phosphatidylglycerol (dihexadec-9-enoyl, n-C16:1) + Phosphate  (cytosol)
   Genes: NP_459415.1 or NP_460669.1

66. Phosphatidylserine syntase (n-C16:1), EC 2.7.8.8
   CDP-1,2-dihexadec-9-enoylglycerol + L-Serine → CMP + H+ + Phosphatidylserine (dihexadec-9-enoyl, n-C16:1)  (cytosol)
   Genes: NP_461587.1

67. Phosphatidylserine decarboxylase (n-C16:1), EC 4.1.1.65
   H+ + Phosphatidylserine (dihexadec-9-enoyl, n-C16:1) → CO2 + Phosphatidylethanolamine (dihexadec-9enoyl, n-C16:1)  (cytosol)
   Genes: NP_463212.1

68. Acylphosphatase (C16:1)
   H2O + Hexadecanoyl-phosphate (n-C16:1) → 2 H+ + Hexadecenoate (n-C16:1) + Phosphate  (cytosol)
   Genes: NP_460057.1

69. 2-acyl-glycerophospho-ethanolamine acyltransferase (n-C16:1)
   2-Acyl-sn-glycero-3-phosphoethanolamine (n-C16:1) + ATP + Hexadecenoate (n-C16:1) → AMP + Phosphatidylethanolamine (dihexadec-9enoyl, n-C16:1) + Diphosphate  (cytosol)
   Genes: NP_461927.1

70. 2-acyl-glycerophospho-glycerol acyltransferase (n-C16:1)
   2-Acyl-sn-glycero-3-phosphoglycerol (n-C16:1) + ATP + Hexadecenoate (n-C16:1) → AMP + Phosphatidylglycerol (dihexadec-9-enoyl, n-C16:1) + Diphosphate  (cytosol)
   Genes: NP_461927.1

71. Acyl-(acyl carrier protein):phosphate acyltransferase (C18:0)
   H+ + Octadecanoyl-ACP (n-C18:0ACP) + Phosphate → Acyl carrier protein + Octadecanoyl-phosphate (n-C18:0)  (cytosol)
   Genes: NP_460162.1 and NP_460166.1

72. Acyl-phosphate:glycerol-3-phosphate acyltransferase (C18:0)
   Glycerol 3-phosphate + Octadecanoyl-phosphate (n-C18:0) → 1-octadecanoyl-sn-glycerol 3-phosphate + H+ + Phosphate  (cytosol)
   Genes: NP_462122.1

73. 1-octadecanoyl-sn-glycerol 3-phosphate O-acyltransferase (n-C18:0), EC 2.3.1.51
   1-octadecanoyl-sn-glycerol 3-phosphate + Octadecanoyl-ACP (n-C18:0ACP) → Acyl carrier protein + 1,2-dioctadecanoyl-sn-glycerol 3-phosphate  (cytosol)
   Genes: NP_462088.1

74. CDP-diacylglycerol synthetase (n-C18:0), EC 2.7.7.41
   CTP + H+ + 1,2-dioctadecanoyl-sn-glycerol 3-phosphate → CDP-1,2-dioctadecanoylglycerol + Diphosphate  (cytosol)
   Genes: NP_459227.1

75. CDP-Diacylglycerol pyrophostatase (n-C18:0), EC 3.6.1.26
   CDP-1,2-dioctadecanoylglycerol + H2O → CMP + 2 H+ + 1,2-dioctadecanoyl-sn-glycerol 3-phosphate  (cytosol)
   Genes: NP_462945.1

76. Phosphatidate phosphatase (n-C18:0)
   H2O + 1,2-dioctadecanoyl-sn-glycerol 3-phosphate → 1,2-Diacyl-sn-glycerol (dioctadecanoyl, n-C18:0) + Phosphate  (cytosol)
   Genes: NP_460669.1

77. Diacylglycerol kinase (n-C18:0)
   1,2-Diacyl-sn-glycerol (dioctadecanoyl, n-C18:0) + ATP → ADP + H+ + 1,2-dioctadecanoyl-sn-glycerol 3-phosphate  (cytosol)
   Genes: NP_463101.1

78. Phosphatidylglycerol synthase (n-C18:0), EC 2.7.8.5
   CDP-1,2-dioctadecanoylglycerol + Glycerol 3-phosphate → CMP + H+ + Phosphatidylglycerophosphate (dioctadecanoyl, n-C18:0)  (cytosol)
   Genes: NP_460898.1

79. Phosphatidylglycerol phosphate phosphatase (n-C18:0), EC 3.1.3.27
   H2O + Phosphatidylglycerophosphate (dioctadecanoyl, n-C18:0) → Phosphatidylglycerol (dioctadecanoyl, n-C18:0) + Phosphate  (cytosol)
   Genes: NP_459415.1 or NP_460669.1

80. Phosphatidylserine syntase (n-C18:0), EC 2.7.8.8
   CDP-1,2-dioctadecanoylglycerol + L-Serine → CMP + H+ + Phosphatidylserine (dioctadecanoyl, n-C18:0)  (cytosol)
   Genes: NP_461587.1

81. Phosphatidylserine decarboxylase (n-C18:0), EC 4.1.1.65
   H+ + Phosphatidylserine (dioctadecanoyl, n-C18:0) → CO2 + Phosphatidylethanolamine (dioctadecanoyl, n-C18:0)  (cytosol)
   Genes: NP_463212.1

82. Acylphosphatase (C18:0)
   H2O + Octadecanoyl-phosphate (n-C18:0) → 2 H+ + Octadecanoate (n-C18:0) + Phosphate  (cytosol)
   Genes: NP_460057.1

83. 2-acyl-glycerophospho-ethanolamine acyltransferase (n-C18:0), EC 2.3.1.40
   2-Acyl-sn-glycero-3-phosphoethanolamine (n-C18:0) + ATP + Octadecanoate (n-C18:0) → AMP + Phosphatidylethanolamine (dioctadecanoyl, n-C18:0) + Diphosphate  (cytosol)
   Genes: NP_461927.1

84. 2-acyl-glycerophospho-glycerol acyltransferase (n-C18:0)
   2-Acyl-sn-glycero-3-phosphoglycerol (n-C18:0) + ATP + Octadecanoate (n-C18:0) → AMP + Phosphatidylglycerol (dioctadecanoyl, n-C18:0) + Diphosphate  (cytosol)
   Genes: NP_461927.1

85. Acyl-(acyl carrier protein):phosphate acyltransferase (C18:1)
   H+ + Cis-octadec-11-enoyl-[acyl-carrier protein] (n-C18:1) + Phosphate → Acyl carrier protein + Octadecanoyl-phosphate (n-C18:1)  (cytosol)
   Genes: NP_460162.1 and NP_460166.1

86. Acyl-phosphate:glycerol-3-phosphate acyltransferase (C18:1)
   Glycerol 3-phosphate + Octadecanoyl-phosphate (n-C18:1) → 1-octadec-11-enoyl-sn-glycerol 3-phosphate + H+ + Phosphate  (cytosol)
   Genes: NP_462122.1

87. 1-octadec-7-enoyl-sn-glycerol 3-phosphate O-acyltransferase (n-C18:1), EC 2.3.1.51
   1-octadec-11-enoyl-sn-glycerol 3-phosphate + Cis-octadec-11-enoyl-[acyl-carrier protein] (n-C18:1) → Acyl carrier protein + 1,2-dioctadec-11-enoyl-sn-glycerol 3-phosphate  (cytosol)
   Genes: NP_462088.1

88. CDP-diacylglycerol synthetase (n-C18:1), EC 2.7.7.41
   CTP + H+ + 1,2-dioctadec-11-enoyl-sn-glycerol 3-phosphate → CDP-1,2-dioctadec-11-enoylglycerol + Diphosphate  (cytosol)
   Genes: NP_459227.1

89. CDP-Diacylglycerol pyrophostatase (n-C18:1), EC 3.6.1.26
   CDP-1,2-dioctadec-11-enoylglycerol + H2O → CMP + 2 H+ + 1,2-dioctadec-11-enoyl-sn-glycerol 3-phosphate  (cytosol)
   Genes: NP_462945.1

90. Phosphatidate phosphatase (n-C18:1)
   H2O + 1,2-dioctadec-11-enoyl-sn-glycerol 3-phosphate → 1,2-Diacyl-sn-glycerol (dioctadec-11-enoyl, n-C18:1) + Phosphate  (cytosol)
   Genes: NP_460669.1

91. Diacylglycerol kinase (n-C18:1)
   1,2-Diacyl-sn-glycerol (dioctadec-11-enoyl, n-C18:1) + ATP → ADP + H+ + 1,2-dioctadec-11-enoyl-sn-glycerol 3-phosphate  (cytosol)
   Genes: NP_463101.1

92. Phosphatidylglycerol synthase (n-C18:1), EC 2.7.8.5
   CDP-1,2-dioctadec-11-enoylglycerol + Glycerol 3-phosphate → CMP + H+ + Phosphatidylglycerophosphate (dioctadec-11-enoyl, n-C18:1)  (cytosol)
   Genes: NP_460898.1

93. Phosphatidylglycerol phosphate phosphatase (n-C18:1), EC 3.1.3.27
   H2O + Phosphatidylglycerophosphate (dioctadec-11-enoyl, n-C18:1) → Phosphatidylglycerol (dioctadec-11-enoyl, n-C18:1) + Phosphate  (cytosol)
   Genes: NP_459415.1 or NP_460669.1

94. Phosphatidylserine syntase (n-C18:1), EC 2.7.8.8
   CDP-1,2-dioctadec-11-enoylglycerol + L-Serine → CMP + H+ + Phosphatidylserine (dioctadec-11-enoyl, n-C18:1)  (cytosol)
   Genes: NP_461587.1

95. Phosphatidylserine decarboxylase (n-C18:1), EC 4.1.1.65
   H+ + Phosphatidylserine (dioctadec-11-enoyl, n-C18:1) → CO2 + Phosphatidylethanolamine (dioctadec-11-enoyl, n-C18:1)  (cytosol)
   Genes: NP_463212.1

96. Acylphosphatase (C18:1)
   H2O + Octadecanoyl-phosphate (n-C18:1) → 2 H+ + Octadecenoate (n-C18:1) + Phosphate  (cytosol)
   Genes: NP_460057.1

97. 2-acyl-glycerophospho-ethanolamine acyltransferase (n-C18:1)
   2-Acyl-sn-glycero-3-phosphoethanolamine (n-C18:1) + ATP + Octadecenoate (n-C18:1) → AMP + Phosphatidylethanolamine (dioctadec-11-enoyl, n-C18:1) + Diphosphate  (cytosol)
   Genes: NP_461927.1

98. 2-acyl-glycerophospho-glycerol acyltransferase (n-C18:1)
   2-Acyl-sn-glycero-3-phosphoglycerol (n-C18:1) + ATP + Octadecenoate (n-C18:1) → AMP + Phosphatidylglycerol (dioctadec-11-enoyl, n-C18:1) + Diphosphate  (cytosol)
   Genes: NP_461927.1

99. Aldose reductase (acetol)
   Acetol + H+ + NADH → (R)-Propane-1,2-diol + NAD+  (cytosol)
   Genes: NP_462989.1

100. Glycerophosphodiester phosphodiesterase (Glycerophosphocholine), EC 3.1.4.46
   Sn-Glycero-3-phosphocholine + H2O → Choline + Glycerol 3-phosphate + H+  (cytosol)
   Genes: NP_461224.1 or NP_462454.1

101. Glycerol-3-phosphate acyltransferase (C12:0), EC 2.3.1.15
   Dodecanoyl-ACP (n-C12:0ACP) + Glycerol 3-phosphate → 1-dodecanoyl-sn-glycerol 3-phosphate + Acyl carrier protein  (cytosol)
   Genes: NP_463100.1 or (NP_460166.1 and NP_463100.1)

102. Glycerol-3-phosphate acyltransferase (C14:0), EC 2.3.1.15
   Glycerol 3-phosphate + Myristoyl-ACP (n-C14:0ACP) → 1-tetradecanoyl-sn-glycerol 3-phosphate + Acyl carrier protein  (cytosol)
   Genes: NP_463100.1 or (NP_460166.1 and NP_463100.1)

103. Glycerol-3-phosphate acyltransferase (C14:1), EC 2.3.1.15
   Glycerol 3-phosphate + Cis-tetradec-7-enoyl-[acyl-carrier protein] (n-C14:1) → 1-tetradec-7-enoyl-sn-glycerol 3-phosphate + Acyl carrier protein  (cytosol)
   Genes: NP_463100.1 or (NP_460166.1 and NP_463100.1)

104. Glycerol-3-phosphate acyltransferase (C16:0), EC 2.3.1.15
   Glycerol 3-phosphate + Palmitoyl-ACP (n-C16:0ACP) → 1-hexadecanoyl-sn-glycerol 3-phosphate + Acyl carrier protein  (cytosol)
   Genes: NP_463100.1 or (NP_460166.1 and NP_463100.1)

105. Glycerol-3-phosphate acyltransferase (C16:1), EC 2.3.1.15
   Glycerol 3-phosphate + Cis-hexadec-9-enoyl-[acyl-carrier protein] (n-C16:1) → 1-hexadec-9-enoyl-sn-glycerol 3-phosphate + Acyl carrier protein  (cytosol)
   Genes: NP_463100.1 or (NP_460166.1 and NP_463100.1)

106. Glycerol-3-phosphate acyltransferase (C18:0), EC 2.3.1.15
   Glycerol 3-phosphate + Octadecanoyl-ACP (n-C18:0ACP) → 1-octadecanoyl-sn-glycerol 3-phosphate + Acyl carrier protein  (cytosol)
   Genes: NP_463100.1 or (NP_460166.1 and NP_463100.1)

107. Glycerol-3-phosphate acyltransferase (C18:1), EC 2.3.1.15
   Glycerol 3-phosphate + Cis-octadec-11-enoyl-[acyl-carrier protein] (n-C18:1) → 1-octadec-11-enoyl-sn-glycerol 3-phosphate + Acyl carrier protein  (cytosol)
   Genes: NP_463100.1 or (NP_460166.1 and NP_463100.1)

108. Glycerol-3-phosphate dehydrogenase (NAD), EC 1.1.1.94
   Glycerol 3-phosphate + NAD+ ⇌ Dihydroxyacetone phosphate + H+ + NADH  (cytosol)
   Genes: NP_461716.1

109. Glycerophosphodiester phosphodiesterase (Glycerophosphocholine), EC 3.1.4.46
   Sn-Glycero-3-phosphocholine + H2O → Choline + Glycerol 3-phosphate + H+  (periplasm)
   Genes: NP_461224.1

110. Glycerophosphodiester phosphodiesterase (Glycerophosphoserine), EC 3.1.4.46
   Glycerophosphoserine + H2O → Glycerol 3-phosphate + H+ + L-Serine  (cytosol)
   Genes: NP_461224.1 or NP_462454.1

111. Glycerophosphodiester phosphodiesterase (Glycerophosphoserine), EC 3.1.4.46
   Glycerophosphoserine + H2O → Glycerol 3-phosphate + H+ + L-Serine  (periplasm)
   Genes: NP_461224.1

112. Glycerophosphodiester phosphodiesterase (Glycerophosphoinositol), EC 3.1.4.44
   Sn-Glycero-3-phospho-1-inositol + H2O → Glycerol 3-phosphate + H+ + Myo-Inositol  (cytosol)
   Genes: NP_461224.1 or NP_462454.1

113. Glycerophosphodiester phosphodiesterase (Glycerophosphoinositol), EC 3.1.4.44
   Sn-Glycero-3-phospho-1-inositol + H2O → Glycerol 3-phosphate + H+ + Myo-Inositol  (periplasm)
   Genes: NP_461224.1

114. Lysophospholipase L2 (2-acylglycerophosphotidate, n-C12:0), EC 3.1.1.5
   2-dodecanoyl-sn-glycerol 3-phosphate + H2O → Dodecanoate (n-C12:0) + Glycerol 3-phosphate + 2 H+  (cytosol)
   Genes: NP_462846.1

115. Lysophospholipase L2 (2-acylglycerophosphotidate, n-C14:0), EC 3.1.1.5
   2-tetradecanoyl-sn-glycerol 3-phosphate + H2O → Glycerol 3-phosphate + 2 H+ + Tetradecanoate (n-C14:0)  (cytosol)
   Genes: NP_462846.1

116. Lysophospholipase L2 (2-acylglycerophosphotidate, n-C14:1), EC 3.1.1.5
   2-tetradec-7-enoyl-sn-glycerol 3-phosphate + H2O → Glycerol 3-phosphate + 2 H+ + Tetradecenoate (n-C14:1)  (cytosol)
   Genes: NP_462846.1